One subsystem of Leptolyngbya_sp.O-77 (paromita98/RECONSTRUCTION-OF-GENOME-SCALE-METABOLIC-MODEL), a genome-scale metabolic model of an organism or community that the file does not name: 6 reactions and 4 genes.

1. ATP:shikimate 3-phosphotransferase, EC 2.7.1.71
   ATP + Shikimate => H+ + ADP + 3-phosphoshikimate  (cytosol)
   Genes: NZ_AP017367_1_1911343_1911864
   KEGG R02412; MetaNetX MNXR104379

2. Phosphoenolpyruvate:3-phosphoshikimate 5-O-(1-carboxyvinyl)-transferase, EC 2.5.1.19
   Phosphoenolpyruvate + 3-phosphoshikimate <=> Phosphate + 5-O--1-Carboxyvinyl-3-phosphoshikimate  (cytosol)
   KEGG R03460; MetaNetX MNXR103226

3. 5-O-(1-Carboxyvinyl)-3-phosphoshikimate phosphate-lyase (chorismate-forming), EC 4.2.3.5, 4.6.1.4
   5-O--1-Carboxyvinyl-3-phosphoshikimate => Phosphate + Chorismate  (cytosol)
   Genes: NZ_AP017367_1_1656657_1657727
   KEGG R01714; MetaNetX MNXR96709

4. Shikimate:NADP+ 3-oxidoreductase, EC 1.1.1.25
   NADP + Shikimate <=> H+ + NADPH + 3-Dehydroshikimate  (cytosol)
   Genes: NZ_AP017367_1_1115588_1116457
   KEGG R02413; MetaNetX MNXR104378

5. Shikimate:NADP+ 5-oxidoreductase, EC 1.1.1.25
   NADP + Shikimate <=> H+ + NADPH + 5-Dehydroshikimate  (cytosol)
   Genes: NZ_AP017367_1_1115588_1116457

6. 3-Dehydroquinate hydro-lyase, EC 4.2.1.10
   5-Dehydroquinate => H2O + 3-Dehydroshikimate  (cytosol)
   Genes: NZ_AP017367_1_1286287_1285865
   KEGG R03084; MetaNetX MNXR97449

Genes: NZ_AP017367_1_1656657_1657727, NZ_AP017367_1_1911343_1911864, NZ_AP017367_1_1115588_1116457, NZ_AP017367_1_1286287_1285865

Subsystem: chorismate biosynthesis from 3-dehydroquinate